Pentose phosphate pathway in an organism or community that the file does not name
Subsystem of GCF_002221705.2 (pascalaldo/bigg_models_data), a genome-scale metabolic model of an organism or community that the file does not name. It holds 14 reactions and 37 genes.
The model file names no subsystems; reactions are grouped by the subsystem or pathway that their identifiers have in BiGG, VMH, KEGG or MetaCyc, so a group may be only a fragment of its pathway.

reaction | equation | compartment | EC | gene rule | PMID
G6PDH2r: Glucose 6-phosphate dehydrogenase | D-Glucose 6-phosphate + NADP+ <-> 6-phospho-D-glucono-1,5-lactone + H+ + NADPH | cytosol | 1.1.1.363, 1.1.1.49 | CLOINNGCF_002221705_21855 | -
PGL: 6-phosphogluconolactonase | 6-phospho-D-glucono-1,5-lactone + H2O -> 6-Phospho-D-gluconate + H+ | cytosol | 3.1.1.31 | CLOINNGCF_002221705_09625 or CLOINNGCF_002221705_21845 | -
EDD: 6-phosphogluconate dehydratase | 6-Phospho-D-gluconate -> 2-Dehydro-3-deoxy-D-gluconate 6-phosphate + H2O | cytosol | 4.2.1.12 | CLOINNGCF_002221705_06730 | -
EDA: 2-dehydro-3-deoxy-phosphogluconate aldolase | 2-Dehydro-3-deoxy-D-gluconate 6-phosphate -> Glyceraldehyde 3-phosphate + Pyruvate | cytosol | 4.1.2.14, 4.1.2.55 | CLOINNGCF_002221705_12715 or CLOINNGCF_002221705_12800 or CLOINNGCF_002221705_14975 or CLOINNGCF_002221705_17805 or CLOINNGCF_002221705_21265 | -
TALA: Transaldolase | Glyceraldehyde 3-phosphate + Sedoheptulose 7-phosphate <-> D-Erythrose 4-phosphate + D-Fructose 6-phosphate | cytosol | 2.2.1.2 | CLOINNGCF_002221705_01715 or CLOINNGCF_002221705_11270 or CLOINNGCF_002221705_14005 | -
FBA3: Sedoheptulose 1,7-bisphosphate D-glyceraldehyde-3-phosphate-lyase | Sedoheptulose 1,7-bisphosphate <-> Dihydroxyacetone phosphate + D-Erythrose 4-phosphate | cytosol | 4.1.2.13 | CLOINNGCF_002221705_02495 or CLOINNGCF_002221705_12350 or CLOINNGCF_002221705_12755 or CLOINNGCF_002221705_15600 or CLOINNGCF_002221705_16600 or CLOINNGCF_002221705_17020 | -
TKT2: Transketolase | D-Erythrose 4-phosphate + D-Xylulose 5-phosphate <-> D-Fructose 6-phosphate + Glyceraldehyde 3-phosphate | cytosol | 2.2.1.1 | CLOINNGCF_002221705_09735 or CLOINNGCF_002221705_09740 or CLOINNGCF_002221705_14290 or CLOINNGCF_002221705_14295 or (CLOINNGCF_002221705_09735 and CLOINNGCF_002221705_09740) | -
TKT1: Transketolase | Alpha-D-Ribose 5-phosphate + D-Xylulose 5-phosphate <-> Glyceraldehyde 3-phosphate + Sedoheptulose 7-phosphate | cytosol | 2.2.1.1 | CLOINNGCF_002221705_09735 or CLOINNGCF_002221705_09740 or CLOINNGCF_002221705_14290 or CLOINNGCF_002221705_14295 or (CLOINNGCF_002221705_09735 and CLOINNGCF_002221705_09740) | -
PFK_3: Phosphofructokinase (s7p) | ATP + Sedoheptulose 7-phosphate -> ADP + H+ + Sedoheptulose 1,7-bisphosphate | cytosol | 2.7.1.11 | CLOINNGCF_002221705_07450 or CLOINNGCF_002221705_10615 | -
GND: Phosphogluconate dehydrogenase | 6-Phospho-D-gluconate + NADP+ -> CO2 + NADPH + D-Ribulose 5-phosphate | cytosol | 1.1.1.351, 1.1.1.44 | CLOINNGCF_002221705_17775 or CLOINNGCF_002221705_21850 | -
RPE: Ribulose 5-phosphate 3-epimerase | D-Ribulose 5-phosphate <-> D-Xylulose 5-phosphate | cytosol | 5.1.3.1 | CLOINNGCF_002221705_08505 or CLOINNGCF_002221705_15655 or CLOINNGCF_002221705_16310 or CLOINNGCF_002221705_17060 or CLOINNGCF_002221705_17700 | -
RPI: Ribose-5-phosphate isomerase | Alpha-D-Ribose 5-phosphate <-> D-Ribulose 5-phosphate | cytosol | 5.3.1.6 | CLOINNGCF_002221705_11655 or CLOINNGCF_002221705_14640 or CLOINNGCF_002221705_20250 or CLOINNGCF_002221705_20645 or CLOINNGCF_002221705_21860 | -
G6PI: Glucose 6 phosphate isomerase | D-Glucose 6-phosphate <-> Beta D glucose 6 phosphate | cytosol | 5.1.3.15, 5.3.1.9 | CLOINNGCF_002221705_08320 | -
G6PBDH: Beta-D-Glucose-6-phosphate NADP+ 1-oxoreductase | Beta D glucose 6 phosphate + NADP+ -> 6-phospho-D-glucono-1,5-lactone + H+ + NADPH | cytosol | 1.1.1.363, 1.1.1.49 | CLOINNGCF_002221705_21855 | -

Genes: CLOINNGCF_002221705_12715, CLOINNGCF_002221705_12800, CLOINNGCF_002221705_14975, CLOINNGCF_002221705_17805, CLOINNGCF_002221705_21265, CLOINNGCF_002221705_06730, CLOINNGCF_002221705_02495, CLOINNGCF_002221705_12350, CLOINNGCF_002221705_12755, CLOINNGCF_002221705_15600, CLOINNGCF_002221705_16600, CLOINNGCF_002221705_17020, CLOINNGCF_002221705_21855, CLOINNGCF_002221705_08320, CLOINNGCF_002221705_17775, CLOINNGCF_002221705_21850, CLOINNGCF_002221705_07450, CLOINNGCF_002221705_10615, CLOINNGCF_002221705_09625, CLOINNGCF_002221705_21845, CLOINNGCF_002221705_08505, CLOINNGCF_002221705_15655, CLOINNGCF_002221705_16310, CLOINNGCF_002221705_17060, CLOINNGCF_002221705_17700, CLOINNGCF_002221705_11655, CLOINNGCF_002221705_14640, CLOINNGCF_002221705_20250, CLOINNGCF_002221705_20645, CLOINNGCF_002221705_21860, CLOINNGCF_002221705_01715, CLOINNGCF_002221705_11270, CLOINNGCF_002221705_14005, CLOINNGCF_002221705_09735, CLOINNGCF_002221705_09740, CLOINNGCF_002221705_14290, CLOINNGCF_002221705_14295